iMOLT4 (opencobra/cobratoolbox): beta-Alanine metabolism
Organism: Homo sapiens
6 reactions and 10 genes.

reaction | equation | compartment | EC | gene rule | PMID
3-Aminopropanoate:2-oxoglutarate aminotransferase (m) | 2-Oxoglutarate + beta-alanine <-> L-glutamate(1-) + 3-oxopropanoate | mitochondrion | 2.6.1.19, 2.6.1.55 | (ABAT) or (ABAT) | -
Aspartate 1-decarboxylase | H+ + L-aspartate(1-) -> CO2 + beta-alanine | cytosol | 4.1.1.11, 4.1.1.15 | (GAD1) or (GAD1) | -
Spermidine:(acceptor) oxidoreductase | H2O + O2 + Spermidine -> trimethylenediaminium + Hydrogen peroxide + 4-Aminobutanal | cytosol | - | - | -
1,3-Diaminopropane:oxygen oxidoreductase (deaminating) | H2O + O2 + trimethylenediaminium -> Hydrogen peroxide + Ammonium + beta-Aminopropion aldehyde | cytosol | - | (AOC3) or (AOC1) or (AOC2) or (AOC2) | -
Beta-Aminopropion aldehyde NAD+ oxidoreductase | H2O + beta-Aminopropion aldehyde + NAD+ -> 2 H+ + NADH + beta-alanine | cytosol | - | (ALDH1A2) or (ALDH7A1) or (ALDH1A1) or (ALDH3A2) or (ALDH1A2) or (ALDH9A1) or (ALDH1A2) | -
Aminobutyraldehyde dehydrogenase | H2O + NAD+ + 4-Aminobutanal -> 2 H+ + NADH + 4-Aminobutanoate | cytosol | 1.2.1.-, 1.2.1.19, 1.2.1.3 | ALDH9A1 | -

Genes: AOC3, AOC1, AOC2, ALDH9A1, ABAT, GAD1, ALDH1A2, ALDH7A1, ALDH1A1, ALDH3A2